pyrimidine deoxyribonucleotides de novo biosynthesis IV in Lactiplantibacillus plantarum WCFS1
Subsystem of LPL_RA11 (Devlin-Moyer/macaw), a genome-scale metabolic model of Lactiplantibacillus plantarum WCFS1. It holds 4 reactions and 3 genes.

1. dCDP kinase (DCDPKIN-RXN), EC 2.7.4.6
   ATP + dCDP -> ADP + dCTP  (system)
   Genes: lp_0242

2. thymidylate synthase;dTMP synthase;5,10-methylenetetrahydrofolate:dUMP C-methyltransferase (THYMIDYLATESYN-RXN), EC 2.1.1.45
   dUMP + (-)CH2H4folate -> DIHYDROFOLATE-GLU-N + dTMP  (system)
   Genes: lp_1870

3. thymidylate kinase;dTMP kinase (DTMPKI-RXN), EC 2.7.4.12, 2.7.4.13, 2.7.4.9
   ATP + dTMP -> ADP + dTDP  (system)
   Genes: lp_0703

4. dTDP kinase (DTDPKIN-RXN), EC 2.7.4.6
   ATP + dTDP -> ADP + dTTP  (system)
   Genes: lp_0242

Genes: lp_0242, lp_0703, lp_1870